One subsystem of AGORA2 Bacteroides nov ERR1022359, a genome-scale metabolic model of Bacteroides nov ERR1022359, version 2.01: 3 reactions and 1 gene.

reaction | equation | compartment | EC | gene rule | PMID
Myo-Inositol 1-Phosphatase | H2O + 1D-myo-inositol 1-phosphate(2-) → myo-inositol + phosphate | cytosol | 3.1.3.25 | ERR1022359.contigs.RAST.CDS.434 | -
Myo-Inositol 3-Phosphatase | H2O + 1D-myo-inositol 3-phosphate(2-) → myo-inositol + phosphate | cytosol | 3.1.3.25 | ERR1022359.contigs.RAST.CDS.434 | -
Myo-Inositol 4-Phosphatase | H2O + 1D-myo-inositol 4-phosphate(2-) → myo-inositol + phosphate | cytosol | 3.1.3.25 | ERR1022359.contigs.RAST.CDS.434 | -

Subsystem: Inositol phosphate metabolism